One subsystem of RA11 (SystemsBioinformatics/pub-data), a genome-scale metabolic model of Pseudomonas putida KT2440: 3 reactions and 4 genes.

1. gamma aminobutyrate transaminase;gamma-aminobutyrate transaminase (pyruvate dependent), EC 2.6.1.96
   4-aminobutanoate + pyruvate <=> L-alanine + succinate semialdehyde  (system)
   Genes: PP_2799
   Evidence: PMID 12859897, 19264755, 19470656

2. succinate semialdehyde dehydrogenase;succinate-semialdehyde dehydrogenase (NAD+);succinate semialdehyde dehydrogenase, NAD+-dependent, EC 1.2.1.24
   NAD+ + succinate semialdehyde + H2O => NADH + 2 H+ + succinate  (system)
   Genes: PP_3151

3. 4-aminobutyrate aminotransferase;gamma-aminobutyrate transaminase;4-aminobutyrate transaminase, EC 2.6.1.19
   2-oxoglutarate + 4-aminobutanoate <=> L-glutamate + succinate semialdehyde  (system)
   Genes: PP_0214 or PP_4108

Subsystem: L-glutamate degradation IV